Glycosaminoglycan degradation in Arthrobacter aurescens (strain TC1)
Subsystem of Path2Models BMID000000140668, a genome-scale metabolic model of Arthrobacter aurescens (strain TC1). It holds 3 reactions and 3 genes.
The model assigns no subsystems; reactions are grouped by the KEGG pathway of their KEGG reaction, so a group may be only a fragment of its pathway. Arrows are two-way because the pipeline did not curate directions.

reaction | equation | compartment | EC | gene rule | PMID
R07809_c | H2O + MNXM9280 <-> N-acetyl-D-galactosamine + MNXM9325 | intracellular | 3.2.1.52 | AAur_0928 or AAur_4089 | -
R07810_c | H2O + MNXM7904 <-> N-acetyl-D-galactosamine + MNXM9325 | intracellular | 3.2.1.52 | AAur_0928 or AAur_4089 | -
MNXR17580_i | H2O + MNXM9339 <-> D-glucopyranuronate + MNXM9322 | intracellular | 3.2.1.31 | AAur_0068 | -